A KEGG organism pathway
Organism: Sediminicoccus rosea (Prokaryotes > Bacteria > Alphaproteobacteria > Sediminicoccus) (part 3 of 3)
The steps and any description are KEGG's general ones. This genome's genes are matched to them by orthology.

[Further reactions]
  ADP <=> ATP. ATP + NDP <=> ADP + Nucleoside triphosphate (R00331, EC 2.7.4.6). Catalysed by nucleoside-diphosphate kinase: ndk (LHU95_17550).
  L-Glutamate 5-semialdehyde <=> L-Glutamyl 5-phosphate. L-Glutamate 5-semialdehyde + Orthophosphate + NADP+ <=> L-Glutamyl 5-phosphate + NADPH + H+ (R03313, EC 1.2.1.41). Catalysed by glutamate-5-semialdehyde dehydrogenase: LHU95_05235.
  N-Acetyl-L-glutamate 5-semialdehyde <=> N-Acetyl-L-glutamate 5-phosphate. N-Acetyl-L-glutamate 5-semialdehyde + Orthophosphate + NADP+ <=> N-Acetyl-L-glutamate 5-phosphate + NADPH + H+ (R03443, EC 1.2.1.38). Catalysed by N-acetyl-gamma-glutamyl-phosphate reductase: argC (LHU95_07760).
  L-Ornithine <=> Putrescine. L-Ornithine <=> Putrescine + CO2 (R00670, EC 4.1.1.17). Catalysed by ornithine decarboxylase: LHU95_21980.
  S-Adenosylmethioninamine + Putrescine <=> Spermidine. S-Adenosylmethioninamine + Putrescine <=> 5'-Methylthioadenosine + Spermidine (R01920, EC 2.5.1.16). Catalysed by spermidine synthase: LHU95_07010, speE (LHU95_11780), LHU95_21215.
  sn-Glycerol 3-phosphate <=> Glycerone phosphate. sn-Glycerol 3-phosphate + NAD+ <=> Glycerone phosphate + NADH + H+ (R00842, EC 1.1.1.94). Catalysed by glycerol-3-phosphate dehydrogenase (NAD(P)+): LHU95_20860.
  sn-Glycerol 3-phosphate <=> Glycerone phosphate. sn-Glycerol 3-phosphate + NADP+ <=> Glycerone phosphate + NADPH + H+ (R00844, EC 1.1.1.94). Catalysed by glycerol-3-phosphate dehydrogenase (NAD(P)+): LHU95_20860.
  sn-Glycerol 3-phosphate <=> Glycerone phosphate. sn-Glycerol 3-phosphate + FAD <=> Glycerone phosphate + FADH2 (R00848, EC 1.1.5.3). Catalysed by glycerol-3-phosphate dehydrogenase: glpD (LHU95_11000).
  sn-Glycerol 3-phosphate <=> 1-Acyl-sn-glycerol 3-phosphate. Acyl phosphate + sn-Glycerol 3-phosphate <=> 1-Acyl-sn-glycerol 3-phosphate + Orthophosphate (R12241, EC 2.3.1.275). Catalysed by acyl phosphate:glycerol-3-phosphate acyltransferase: plsY (LHU95_17365).
  D-Ribulose 5-phosphate <=> D-Xylulose 5-phosphate (R01529, EC 5.1.3.1). Catalysed by ribulose-phosphate 3-epimerase: rpe (LHU95_22350).
  2-Polyprenyl-6-methoxyphenol <=> 2-Polyprenyl-6-methoxy-1,4-benzoquinone. 2-Polyprenyl-6-methoxyphenol + Oxygen <=> 2-Polyprenyl-6-methoxy-1,4-benzoquinone + H2O (R08773, EC 1.14.13.-). Catalysed by 2-octaprenyl-6-methoxyphenol hydroxylase: LHU95_00710.
  2-Polyprenyl-6-methoxy-1,4-benzoquinone <=> 2-Polyprenyl-3-methyl-6-methoxy-1,4-benzoquinone. 2-Polyprenyl-6-methoxy-1,4-benzoquinone + S-Adenosyl-L-methionine <=> 2-Polyprenyl-3-methyl-6-methoxy-1,4-benzoquinone + S-Adenosyl-L-homocysteine (R08774). Catalysed by demethylmenaquinone methyltransferase / 2-methoxy-6-polyprenyl-1,4-benzoquinol methylase: LHU95_02595, LHU95_18395.
  2-Polyprenyl-3-methyl-6-methoxy-1,4-benzoquinone <=> 2-Polyprenyl-3-methyl-5-hydroxy-6-methoxy-1,4-benzoquinone. 2-Polyprenyl-3-methyl-6-methoxy-1,4-benzoquinone + Reduced acceptor + Oxygen <=> 2-Polyprenyl-3-methyl-5-hydroxy-6-methoxy-1,4-benzoquinone + Acceptor + H2O (R08775, EC 1.14.13.-). Catalysed by 3-demethoxyubiquinol 3-hydroxylase: LHU95_07970, LHU95_14595.
  D-Fructose 1,6-bisphosphate <=> Glycerone phosphate + D-Glyceraldehyde 3-phosphate (R01068, EC 4.1.2.13). Catalysed by fructose-bisphosphate aldolase, class I: LHU95_13615.
  D-Glyceraldehyde 3-phosphate <=> Glycerone phosphate (R01015, EC 5.3.1.1). Catalysed by triosephosphate isomerase (TIM): tpiA (LHU95_13540).
  D-Glyceraldehyde 3-phosphate <=> 3-Phospho-D-glyceroyl phosphate. D-Glyceraldehyde 3-phosphate + Orthophosphate + NAD+ <=> 3-Phospho-D-glyceroyl phosphate + NADH + H+ (R01061, EC 1.2.1.12). Catalysed by glyceraldehyde 3-phosphate dehydrogenase (phosphorylating): gap (LHU95_21070).
  D-Glyceraldehyde 3-phosphate + D-Fructose 6-phosphate <=> D-Erythrose 4-phosphate + D-Xylulose 5-phosphate. D-Fructose 6-phosphate + D-Glyceraldehyde 3-phosphate <=> D-Erythrose 4-phosphate + D-Xylulose 5-phosphate (R01067, EC 2.2.1.1). Catalysed by transketolase: tkt (LHU95_21075), LHU95_21830, LHU95_21835.
  D-Glyceraldehyde 3-phosphate + Sedoheptulose 7-phosphate <=> D-Xylulose 5-phosphate + D-Ribose 5-phosphate. Sedoheptulose 7-phosphate + D-Glyceraldehyde 3-phosphate <=> D-Ribose 5-phosphate + D-Xylulose 5-phosphate (R01641, EC 2.2.1.1). Catalysed by transketolase: tkt, LHU95_21830, LHU95_21835.
  D-Ribose 5-phosphate <=> 5-Phospho-alpha-D-ribose 1-diphosphate. ATP + D-Ribose 5-phosphate <=> AMP + 5-Phospho-alpha-D-ribose 1-diphosphate (R01049, EC 2.7.6.1). Catalysed by ribose-phosphate pyrophosphokinase: LHU95_11415.
  D-Ribose 5-phosphate <=> D-Ribulose 5-phosphate (R01056, EC 5.3.1.6). Catalysed by ribose 5-phosphate isomerase B: rpiB (LHU95_20430).
  D-Glyceraldehyde 3-phosphate + Sedoheptulose 7-phosphate <=> D-Erythrose 4-phosphate + D-Fructose 6-phosphate. Sedoheptulose 7-phosphate + D-Glyceraldehyde 3-phosphate <=> D-Erythrose 4-phosphate + D-Fructose 6-phosphate (R08575, EC 2.2.1.2). Catalysed by transaldolase: fsa (LHU95_21085).
  D-Fructose 6-phosphate <=> D-Fructose 1,6-bisphosphate. D-Fructose 1,6-bisphosphate + H2O <=> D-Fructose 6-phosphate + Orthophosphate (R00762, EC 3.1.3.11). Catalysed by fructose-1,6-bisphosphatase II: glpX (LHU95_07830).
  2-Oxoadipate <=> Glutaryl-CoA. 2-Oxoadipate + CoA + NAD+ <=> Glutaryl-CoA + CO2 + NADH + H+ (R01933, EC 1.2.1.-). Catalysed by dihydrolipoyl dehydrogenase: lpdA; 2-oxoglutarate dehydrogenase E2 component (dihydrolipoamide succinyltransferase): odhB.
  Glutaryl-CoA <=> Crotonoyl-CoA. Glutaryl-CoA + Electron-transferring flavoprotein <=> Crotonoyl-CoA + Reduced electron-transferring flavoprotein + CO2 (R02488, EC 1.3.8.6). Catalysed by glutaryl-CoA dehydrogenase: LHU95_21580.
  Indole <=> L-Tryptophan. L-Serine + Indole <=> L-Tryptophan + H2O (R00674, EC 4.2.1.20). Catalysed by tryptophan synthase alpha chain: trpA; tryptophan synthase beta chain: trpB.
  S-Adenosyl-L-methionine <=> S-Adenosylmethioninamine. S-Adenosyl-L-methionine + H+ <=> S-Adenosylmethioninamine + CO2 (R00178, EC 4.1.1.50). Catalysed by S-adenosylmethionine decarboxylase: speD (LHU95_11775).
  Urea-1-carboxylate <=> CO2. Urea-1-carboxylate + H2O <=> 2 CO2 + 2 Ammonia (R00005, EC 3.5.1.54). Catalysed by allophanate hydrolase: atzF (LHU95_10810).
  Agmatine <=> Putrescine. Agmatine + H2O <=> Putrescine + Urea (R01157, EC 3.5.3.11). Catalysed by agmatinase: LHU95_17670.
  Prephenate <=> 3-(4-Hydroxyphenyl)pyruvate. Prephenate + NAD+ <=> 3-(4-Hydroxyphenyl)pyruvate + CO2 + NADH + H+ (R01728, EC 1.3.1.12). Catalysed by cyclohexadieny/prephenate dehydrogenase: LHU95_22730.
  Isocitrate <=> Oxalosuccinate. Isocitrate + NADP+ <=> Oxalosuccinate + NADPH + H+ (R01899, EC 1.1.1.42). Catalysed by isocitrate dehydrogenase: LHU95_22535.
  Oxalosuccinate <=> 2-Oxoglutarate. Oxalosuccinate <=> 2-Oxoglutarate + CO2 (R00268, EC 1.1.1.42). Catalysed by isocitrate dehydrogenase: LHU95_22535.
  (S)-Malate <=> Fumarate. (S)-Malate <=> Fumarate + H2O (R01082, EC 4.2.1.2). Catalysed by fumarate hydratase, class I: LHU95_13010; fumarate hydratase, class II: LHU95_13030.
  alpha-D-Glucose 6-phosphate <=> beta-D-Glucose 6-phosphate (R02739, EC 5.3.1.9). Catalysed by glucose-6-phosphate isomerase: pgi (LHU95_12080).
  6-Phospho-D-gluconate <=> D-Ribulose 5-phosphate. 6-Phospho-D-gluconate + NADP+ <=> D-Ribulose 5-phosphate + CO2 + NADPH + H+ (R01528, EC 1.1.1.44). Catalysed by 6-phosphogluconate dehydrogenase: gnd (LHU95_00145).
  6-Phospho-D-gluconate <=> D-Ribulose 5-phosphate. 6-Phospho-D-gluconate + NAD+ <=> D-Ribulose 5-phosphate + CO2 + NADH + H+ (R10221, EC 1.1.1.343). Catalysed by 6-phosphogluconate dehydrogenase: gnd.
  alpha-D-Glucose 6-phosphate <=> beta-D-Fructose 6-phosphate (R02740, EC 5.3.1.9). Catalysed by glucose-6-phosphate isomerase: pgi.
  alpha-D-Glucose 6-phosphate <=> D-Fructose 6-phosphate (R13199, EC 5.3.1.9). Catalysed by glucose-6-phosphate isomerase: pgi.
  D-Glucose 6-phosphate <=> D-Glucose. ATP + D-Glucose <=> ADP + D-Glucose 6-phosphate (R00299, EC 2.7.1.2). Catalysed by glucokinase: LHU95_17530.
  D-Glucono-1,5-lactone <=> D-Gluconic acid. D-Glucono-1,5-lactone + H2O <=> D-Gluconic acid (R01519, EC 3.1.1.17). Catalysed by gluconolactonase: LHU95_08310, LHU95_09950, LHU95_21060.
  D-Gluconic acid <=> 6-Phospho-D-gluconate. ATP + D-Gluconic acid <=> ADP + 6-Phospho-D-gluconate (R01737, EC 2.7.1.12). Catalysed by gluconokinase: LHU95_00140.
  D-Glucose 6-phosphate <=> D-Fructose 6-phosphate (R00771, EC 5.3.1.9). Catalysed by glucose-6-phosphate isomerase: pgi.
  1D-myo-Inositol 3-phosphate <=> myo-Inositol. 1D-myo-Inositol 3-phosphate + H2O <=> myo-Inositol + Orthophosphate (R01187, EC 3.1.3.25). Catalysed by myo-inositol-1(or 4)-monophosphatase: LHU95_06475.
  Starch <=> D-Glucose 1-phosphate. Starch + Orthophosphate <=> Amylose + D-Glucose 1-phosphate (R02111, EC 2.4.1.1). Catalysed by glycogen phosphorylase: LHU95_14230.
  1-Hydroxy-1,2-dihydrolycopene <=> 3,4-Dihydroanhydrorhodovibrin. 1-Hydroxy-1,2-dihydrolycopene + S-Adenosyl-L-methionine <=> 3,4-Dihydroanhydrorhodovibrin + S-Adenosyl-L-homocysteine (R07527, EC 2.1.1.210). Catalysed by demethylspheroidene O-methyltransferase: LHU95_13845.
  3,4-Dihydroanhydrorhodovibrin <=> 3',4'-Dihydrorhodovibrin. 3,4-Dihydroanhydrorhodovibrin + H2O <=> 3',4'-Dihydrorhodovibrin (R07528, EC 4.2.1.131). Catalysed by carotenoid 1,2-hydratase: LHU95_13835.
  3',4'-Dihydrorhodovibrin <=> 3,4,3',4'-Tetrahydrospirilloxanthin. 3',4'-Dihydrorhodovibrin + S-Adenosyl-L-methionine <=> 3,4,3',4'-Tetrahydrospirilloxanthin + S-Adenosyl-L-homocysteine (R07529, EC 2.1.1.210). Catalysed by demethylspheroidene O-methyltransferase: LHU95_13845.
  L-Homoserine <=> O-Succinyl-L-homoserine. Succinyl-CoA + L-Homoserine <=> CoA + O-Succinyl-L-homoserine (R01777, EC 2.3.1.46). Catalysed by homoserine O-acetyltransferase/O-succinyltransferase: LHU95_08145, LHU95_22745.
  Succinate <=> Succinyl-CoA. ATP + Succinate + CoA <=> ADP + Orthophosphate + Succinyl-CoA (R00405, EC 6.2.1.5). Catalysed by succinyl-CoA synthetase alpha subunit: sucD (LHU95_20490); succinyl-CoA synthetase beta subunit: sucC (LHU95_20495).
  Succinate <=> Fumarate. Quinone + Succinate <=> Hydroquinone + Fumarate (R02164, EC 1.3.5.1). Catalysed by succinate dehydrogenase flavoprotein subunit: sdhA (LHU95_04090); succinate dehydrogenase iron-sulfur subunit: LHU95_04095; succinate dehydrogenase cytochrome b subunit: sdhC (LHU95_04080); succinate dehydrogenase membrane anchor subunit: sdhD (LHU95_04085); succinate dehydrogenase flavoprotein subunit: LHU95_07410; succinate dehydrogenase iron-sulfur subunit: LHU95_07440; succinate dehydrogenase subunit C: LHU95_07435; succinate dehydrogenase subunit D: sdhC (LHU95_07430).
  Succinate <=> Fumarate. Fumarate + Coenzyme M + Coenzyme B <=> Succinate + Coenzyme M 7-mercaptoheptanoylthreonine-phosphate heterodisulfide (R10660, EC 1.3.4.1). Catalysed by fumarate reductase (CoM/CoB) subunit A: LHU95_15895.
  L-Threonine <=> Glycine. L-Threonine <=> Glycine + Acetaldehyde (R00751, EC 4.1.2.48). Catalysed by threonine aldolase: LHU95_09085.
  L-Threonine <=> 2-Oxobutanoate. L-Threonine <=> 2-Oxobutanoate + Ammonia (R00996, EC 4.3.1.19). Catalysed by threonine dehydratase: LHU95_02465, LHU95_04785, LHU95_22280, LHU95_22835.
  Chlorobactene <=> Hydroxychlorobactene. Chlorobactene + H2O <=> Hydroxychlorobactene (R07543, EC 4.2.1.131). Catalysed by carotenoid 1,2-hydratase: LHU95_13835.
  Penicillin <=> 6-Aminopenicillanate. Penicillin + H2O <=> Carboxylate + 6-Aminopenicillanate (R02170, EC 3.5.1.11). Catalysed by penicillin G amidase: LHU95_08210, LHU95_13420.
  Penicillin <=> Penicilloic acid. Penicillin + H2O <=> Penicilloic acid (R06363, EC 3.5.2.6). Catalysed by beta-lactamase class A: bla (LHU95_16310).
  Fe-coproporphyrin III <=> Coproporphyrin III. Fe-coproporphyrin III + 2 H+ <=> Coproporphyrin III + Fe2+ (R11329, EC 4.99.1.9). Catalysed by protoporphyrin/coproporphyrin ferrochelatase: hemH.
  Aminofructose 6-phosphate <=> Iminoerythrose 4-phosphate. Aminofructose 6-phosphate + D-Ribose 5-phosphate <=> Iminoerythrose 4-phosphate + Sedoheptulose 7-phosphate (R06590, EC 2.2.1.1). Catalysed by transketolase: tkt, LHU95_21830, LHU95_21835.
  4,4'-Diaponeurosporene <=> 4,4'-Diaponeurosporenic acid. 4,4'-Diaponeurosporene + 3 Reduced acceptor + 3 Oxygen <=> 4,4'-Diaponeurosporenic acid + 3 Acceptor + 4 H2O (R07654). Catalysed by diapolycopene oxygenase: crtI (LHU95_04720).
  4,4'-Diapolycopene <=> 4,4'-Diapolycopenedial. 4,4'-Diapolycopene + 4 Reduced acceptor + 4 Oxygen <=> 4,4'-Diapolycopenedial + 4 Acceptor + 6 H2O (R09671, EC 1.14.99.44). Catalysed by diapolycopene oxygenase: crtI.
  AMP <=> ADP. ATP + AMP <=> 2 ADP (R00127, EC 2.7.4.3). Catalysed by adenylate kinase: LHU95_17720.
  IMP <=> 1-(5'-Phosphoribosyl)-5-formamido-4-imidazolecarboxamide. IMP + H2O <=> 1-(5'-Phosphoribosyl)-5-formamido-4-imidazolecarboxamide (R01127, EC 3.5.4.10). Catalysed by phosphoribosylaminoimidazolecarboxamide formyltransferase / IMP cyclohydrolase: purH (LHU95_22365).
  IMP <=> Xanthosine 5'-phosphate. IMP + NAD+ + H2O <=> Xanthosine 5'-phosphate + NADH + H+ (R01130, EC 1.1.1.205). Catalysed by IMP dehydrogenase: guaB (LHU95_16290).
  Xanthosine 5'-phosphate <=> Xanthine. Xanthosine 5'-phosphate + Diphosphate <=> Xanthine + 5-Phospho-alpha-D-ribose 1-diphosphate (R02142, EC 2.4.2.22). Catalysed by xanthine phosphoribosyltransferase: gpt (LHU95_06525).
  Xanthosine 5'-phosphate <=> Xanthosine. Xanthosine 5'-phosphate + H2O <=> Xanthosine + Orthophosphate (R02719, EC 3.1.3.5). Catalysed by 5'-nucleotidase / UDP-sugar diphosphatase: LHU95_23150.
  L-Asparagine <=> L-Aspartate. L-Asparagine + H2O <=> L-Aspartate + Ammonia (R00485, EC 3.5.1.1). Catalysed by L-asparaginase: LHU95_00100; L-asparaginase / beta-aspartyl-peptidase: LHU95_10575.
  Sulfate <=> Adenylyl sulfate. ATP + Sulfate <=> Diphosphate + Adenylyl sulfate (R00529, EC 2.7.7.4). Catalysed by bifunctional enzyme CysN/CysC: cysN (LHU95_20845); sulfate adenylyltransferase subunit 2: cysD (LHU95_20850).
  L-Asparagine <=> L-Aspartate. ATP + L-Aspartate + L-Glutamine + H2O <=> AMP + Diphosphate + L-Asparagine + L-Glutamate (R00578, EC 6.3.5.4). Catalysed by asparagine synthase (glutamine-hydrolysing): asnB (LHU95_03935).
  N-Acetylornithine <=> L-Ornithine. N-Acetylornithine + H2O <=> Acetate + L-Ornithine (R00669, EC 3.5.1.16). Catalysed by acetylornithine deacetylase: argE (LHU95_02505), LHU95_11695, LHU95_14045, LHU95_22190.
  Ethanol <=> Acetaldehyde. Ethanol + NAD+ <=> Acetaldehyde + NADH + H+ (R00754, EC 1.1.1.1). Catalysed by S-(hydroxymethyl)glutathione dehydrogenase / alcohol dehydrogenase: LHU95_14270; alcohol dehydrogenase, propanol-preferring: LHU95_07015.
  5-Phosphoribosylamine <=> 5-Phospho-alpha-D-ribose 1-diphosphate. 5-Phosphoribosylamine + Diphosphate + L-Glutamate <=> L-Glutamine + 5-Phospho-alpha-D-ribose 1-diphosphate + H2O (R01072, EC 2.4.2.14). Catalysed by amidophosphoribosyltransferase: purF (LHU95_20875).
  L-Leucine <=> 4-Methyl-2-oxopentanoate. L-Leucine + 2-Oxoglutarate <=> 4-Methyl-2-oxopentanoate + L-Glutamate (R01090, EC 2.6.1.42). Catalysed by branched-chain amino acid aminotransferase: LHU95_18185, LHU95_23305.
  Butanoyl-CoA <=> Crotonoyl-CoA. Butanoyl-CoA + FAD <=> FADH2 + Crotonoyl-CoA (R01175, EC 1.3.8.7). Catalysed by acyl-CoA dehydrogenase: LHU95_01280, LHU95_07260, LHU95_09935, LHU95_10535, LHU95_16850.
  Phenyllactate <=> Phenylpyruvate. Phenyllactate + NAD+ <=> Phenylpyruvate + NADH + H+ (R01370, EC 1.1.1.237). Catalysed by hydroxycarboxylate dehydrogenase B: LHU95_03030, LHU95_11910.
  Phenyllactate <=> Phenylpyruvate. Phenyllactate + NADP+ <=> Phenylpyruvate + NADPH + H+ (R01371, EC 1.1.1.237). Catalysed by hydroxycarboxylate dehydrogenase B: LHU95_03030, LHU95_11910.
  beta-D-Glucose <=> beta-D-Glucose 6-phosphate. ATP + beta-D-Glucose <=> ADP + beta-D-Glucose 6-phosphate (R01600, EC 2.7.1.2). Catalysed by glucokinase: LHU95_17530.
  Apo-[acyl-carrier protein] <=> Acyl-carrier protein. CoA + Apo-[acyl-carrier protein] <=> Adenosine 3',5'-bisphosphate + Acyl-carrier protein (R01625, EC 2.7.8.7). Catalysed by holo-[acyl-carrier protein] synthase: acpS (LHU95_17150).
  alpha-D-Glucose <=> alpha-D-Glucose 6-phosphate. ATP + alpha-D-Glucose <=> ADP + alpha-D-Glucose 6-phosphate (R01786, EC 2.7.1.2). Catalysed by glucokinase: LHU95_17530.
  N-Acetylornithine <=> N-Acetyl-L-glutamate 5-semialdehyde. N-Acetylornithine + 2-Oxoglutarate <=> N-Acetyl-L-glutamate 5-semialdehyde + L-Glutamate (R02283, EC 2.6.1.11). Catalysed by acetylornithine/N-succinyldiaminopimelate aminotransferase: LHU95_04355.
  (S)-3-Hydroxybutanoyl-CoA <=> Crotonoyl-CoA. (S)-3-Hydroxybutanoyl-CoA <=> Crotonoyl-CoA + H2O (R03026, EC 4.2.1.17). Catalysed by enoyl-CoA hydratase: LHU95_18385.
  (S)-2-Methylbutanoyl-CoA <=> 2-Methylbut-2-enoyl-CoA. (S)-2-Methylbutanoyl-CoA + Acceptor <=> 2-Methylbut-2-enoyl-CoA + Reduced acceptor (R03172, EC 1.3.8.7). Catalysed by acyl-CoA dehydrogenase: LHU95_01280, LHU95_07260, LHU95_09935, LHU95_10535, LHU95_16850.
  (R)-3-(4-Hydroxyphenyl)lactate <=> 3-(4-Hydroxyphenyl)pyruvate. (R)-3-(4-Hydroxyphenyl)lactate + NAD+ <=> 3-(4-Hydroxyphenyl)pyruvate + NADH + H+ (R03337, EC 1.1.1.237). Catalysed by hydroxycarboxylate dehydrogenase B: LHU95_03030, LHU95_11910.
  (R)-3-(4-Hydroxyphenyl)lactate <=> 3-(4-Hydroxyphenyl)pyruvate. (R)-3-(4-Hydroxyphenyl)lactate + NADP+ <=> 3-(4-Hydroxyphenyl)pyruvate + NADPH + H+ (R03339, EC 1.1.1.237). Catalysed by hydroxycarboxylate dehydrogenase B: LHU95_03030, LHU95_11910.
  5-Phosphoribosylamine <=> 5'-Phosphoribosylglycinamide. ATP + 5-Phosphoribosylamine + Glycine <=> ADP + Orthophosphate + 5'-Phosphoribosylglycinamide (R04144, EC 6.3.4.13). Catalysed by phosphoribosylamine---glycine ligase: purD (LHU95_12880).
  5'-Phosphoribosylglycinamide <=> 5'-Phosphoribosyl-N-formylglycinamide. 10-Formyltetrahydrofolate + 5'-Phosphoribosylglycinamide <=> Tetrahydrofolate + 5'-Phosphoribosyl-N-formylglycinamide (R04325, EC 2.1.2.2). Catalysed by phosphoribosylglycinamide formyltransferase 1: purN (LHU95_17565).
  5'-Phosphoribosyl-N-formylglycinamide <=> 2-(Formamido)-N1-(5'-phosphoribosyl)acetamidine. ATP + 5'-Phosphoribosyl-N-formylglycinamide + L-Glutamine + H2O <=> ADP + Orthophosphate + 2-(Formamido)-N1-(5'-phosphoribosyl)acetamidine + L-Glutamate (R04463, EC 6.3.5.3). Catalysed by phosphoribosylformylglycinamidine synthase subunit PurS: purS (LHU95_05325); phosphoribosylformylglycinamidine synthase subunit PurQ / glutaminase: purQ; phosphoribosylformylglycinamidine synthase subunit PurL: purL (LHU95_04970).
  2-(Formamido)-N1-(5'-phosphoribosyl)acetamidine <=> Aminoimidazole ribotide. ATP + 2-(Formamido)-N1-(5'-phosphoribosyl)acetamidine <=> ADP + Orthophosphate + Aminoimidazole ribotide (R04208, EC 6.3.3.1). Catalysed by phosphoribosylformylglycinamidine cyclo-ligase: purM (LHU95_17570).
  Aminoimidazole ribotide <=> 5-Carboxyamino-1-(5-phospho-D-ribosyl)imidazole. ATP + Aminoimidazole ribotide + HCO3- <=> ADP + Orthophosphate + 5-Carboxyamino-1-(5-phospho-D-ribosyl)imidazole (R07404, EC 6.3.4.18). Catalysed by 5-(carboxyamino)imidazole ribonucleotide synthase: LHU95_20075.
  5-Carboxyamino-1-(5-phospho-D-ribosyl)imidazole <=> 1-(5-Phospho-D-ribosyl)-5-amino-4-imidazolecarboxylate (R07405, EC 5.4.99.18). Catalysed by 5-(carboxyamino)imidazole ribonucleotide mutase: purE (LHU95_20080).
  1-(5-Phospho-D-ribosyl)-5-amino-4-imidazolecarboxylate <=> 1-(5'-Phosphoribosyl)-5-amino-4-(N-succinocarboxamide)-imidazole. ATP + 1-(5-Phospho-D-ribosyl)-5-amino-4-imidazolecarboxylate + L-Aspartate <=> ADP + Orthophosphate + 1-(5'-Phosphoribosyl)-5-amino-4-(N-succinocarboxamide)-imidazole (R04591, EC 6.3.2.6). Catalysed by phosphoribosylaminoimidazole-succinocarboxamide synthase: LHU95_05320, LHU95_16000.
  1-(5'-Phosphoribosyl)-5-amino-4-(N-succinocarboxamide)-imidazole <=> 1-(5'-Phosphoribosyl)-5-amino-4-imidazolecarboxamide. 1-(5'-Phosphoribosyl)-5-amino-4-(N-succinocarboxamide)-imidazole <=> Fumarate + 1-(5'-Phosphoribosyl)-5-amino-4-imidazolecarboxamide (R04559, EC 4.3.2.2). Catalysed by adenylosuccinate lyase: purB (LHU95_19305).
  1-(5'-Phosphoribosyl)-5-amino-4-imidazolecarboxamide <=> 1-(5'-Phosphoribosyl)-5-formamido-4-imidazolecarboxamide. 10-Formyltetrahydrofolate + 1-(5'-Phosphoribosyl)-5-amino-4-imidazolecarboxamide <=> Tetrahydrofolate + 1-(5'-Phosphoribosyl)-5-formamido-4-imidazolecarboxamide (R04560, EC 2.1.2.3). Catalysed by phosphoribosylaminoimidazolecarboxamide formyltransferase / IMP cyclohydrolase: purH.
  (2S,3S)-3-Hydroxy-2-methylbutanoyl-CoA <=> 2-Methylbut-2-enoyl-CoA. (2S,3S)-3-Hydroxy-2-methylbutanoyl-CoA <=> 2-Methylbut-2-enoyl-CoA + H2O (R04204, EC 4.2.1.17). Catalysed by enoyl-CoA hydratase: LHU95_18385.
  2-Octaprenyl-6-methoxy-1,4-benzoquinone <=> 2-Octaprenyl-3-methyl-6-methoxy-1,4-benzoquinone. 2-Octaprenyl-6-methoxy-1,4-benzoquinone + S-Adenosyl-L-methionine <=> 2-Octaprenyl-3-methyl-6-methoxy-1,4-benzoquinone + S-Adenosyl-L-homocysteine (R04990). Catalysed by demethylmenaquinone methyltransferase / 2-methoxy-6-polyprenyl-1,4-benzoquinol methylase: LHU95_02595, LHU95_18395.
  2-Octaprenyl-3-methyl-5-hydroxy-6-methoxy-1,4-benzoquinone <=> Ubiquinone-8. 2-Octaprenyl-3-methyl-5-hydroxy-6-methoxy-1,4-benzoquinone + S-Adenosyl-L-methionine <=> Ubiquinone-8 + S-Adenosyl-L-homocysteine (R05614, EC 2.1.1.64). Catalysed by 2-polyprenyl-6-hydroxyphenyl methylase / 3-demethylubiquinone-9 3-methyltransferase: ubiG.
  Chlorophyllide <=> Protochlorophyllide. Chlorophyllide + NADP+ <=> Protochlorophyllide + NADPH + H+ (R03845, EC 1.3.1.33). Catalysed by protochlorophyllide reductase: LHU95_00650.
  Chlorophyllide <=> Protochlorophyllide. Chlorophyllide + Oxidized ferredoxin + 2 ADP + 2 Orthophosphate <=> Protochlorophyllide + Reduced ferredoxin + 2 ATP + 2 H2O (R06282, EC 1.3.7.7). Catalysed by light-independent protochlorophyllide reductase subunit L: bchL (LHU95_13965); light-independent protochlorophyllide reductase subunit N: LHU95_13980; light-independent protochlorophyllide reductase subunit B: LHU95_13975.
  Chlorophyllide <=> Chlorophyll a. Chlorophyllide + Phytyl diphosphate <=> Chlorophyll a + Diphosphate (R06284, EC 2.5.1.62). Catalysed by chlorophyll/bacteriochlorophyll a synthase: chlG (LHU95_14000).
  Chlorophyllide b <=> Chlorophyll b. Chlorophyllide b + Phytyl diphosphate <=> Chlorophyll b + Diphosphate (R09067, EC 2.5.1.62). Catalysed by chlorophyll/bacteriochlorophyll a synthase: chlG.
  Chlorophyllide <=> 3-Vinylbacteriochlorophyllide a. Chlorophyllide + 2 Reduced ferredoxin + ATP + H2O + 2 H+ <=> 3-Vinylbacteriochlorophyllide a + 2 Oxidized ferredoxin + ADP + Orthophosphate (R09053, EC 1.3.7.15). Catalysed by 3,8-divinyl chlorophyllide a/chlorophyllide a reductase subunit X: LHU95_13855; 3,8-divinyl chlorophyllide a/chlorophyllide a reductase subunit Y: bchY (LHU95_13860); 3,8-divinyl chlorophyllide a/chlorophyllide a reductase subunit Z: bchZ (LHU95_13865).
  3-Vinylbacteriochlorophyllide a <=> 3-Hydroxyethylbacteriochlorophyllide a. 3-Vinylbacteriochlorophyllide a + H2O <=> 3-Hydroxyethylbacteriochlorophyllide a (R09054, EC 4.2.1.165). Catalysed by 3-vinyl bacteriochlorophyllide hydratase: bchF (LHU95_13985).
  3-Hydroxyethylbacteriochlorophyllide a <=> Bacteriochlorophyllide a. 3-Hydroxyethylbacteriochlorophyllide a + NAD+ <=> Bacteriochlorophyllide a + NADH + H+ (R09055, EC 1.1.1.396). Catalysed by bacteriochlorophyllide a dehydrogenase: bchC (LHU95_13850).
  Bacteriochlorophyllide a <=> Geranylgeranyl bacteriochlorophyllide a. Geranylgeranyl diphosphate + Bacteriochlorophyllide a <=> Geranylgeranyl bacteriochlorophyllide a + Diphosphate (R11514, EC 2.5.1.133). Catalysed by chlorophyll/bacteriochlorophyll a synthase: chlG.
  Chlorophyllide <=> 3-Hydroxyethylchlorophyllide a. Chlorophyllide + H2O <=> 3-Hydroxyethylchlorophyllide a (R09059, EC 4.2.1.165). Catalysed by 3-vinyl bacteriochlorophyllide hydratase: bchF.
  3-Hydroxyethylchlorophyllide a <=> 3-Hydroxyethylbacteriochlorophyllide a. 3-Hydroxyethylchlorophyllide a + 2 Reduced ferredoxin + ATP + H2O + 2 H+ <=> 3-Hydroxyethylbacteriochlorophyllide a + 2 Oxidized ferredoxin + ADP + Orthophosphate (R09060, EC 1.3.7.15). Catalysed by 3,8-divinyl chlorophyllide a/chlorophyllide a reductase subunit X: LHU95_13855; 3,8-divinyl chlorophyllide a/chlorophyllide a reductase subunit Y: bchY; 3,8-divinyl chlorophyllide a/chlorophyllide a reductase subunit Z: bchZ.
  Divinyl chlorophyllide a <=> Divinylprotochlorophyllide. Divinyl chlorophyllide a + NADP+ <=> Divinylprotochlorophyllide + NADPH + H+ (R06286, EC 1.3.1.33). Catalysed by protochlorophyllide reductase: LHU95_00650.
  Diplopterol <=> Squalene. Squalene + H2O <=> Diplopterol (R07323, EC 4.2.1.129). Catalysed by squalene-hopene/tetraprenyl-beta-curcumene cyclase: shc (LHU95_12750).
  Bacteriochlorophyll a <=> Geranylgeranyl bacteriochlorophyllide a. Bacteriochlorophyll a + 3 NADP+ <=> Geranylgeranyl bacteriochlorophyllide a + 3 NADPH + 3 H+ (R11226, EC 1.3.1.111). Catalysed by geranylgeranyl diphosphate/geranylgeranyl-bacteriochlorophyllide a reductase: LHU95_14010.
  UDP-glucose <=> D-Glucose 1-phosphate. UTP + D-Glucose 1-phosphate <=> Diphosphate + UDP-glucose (R00289, EC 2.7.7.9). Catalysed by UTP--glucose-1-phosphate uridylyltransferase: galU (LHU95_00455).
  D-Fructose <=> D-Fructose 6-phosphate. ATP + D-Fructose <=> ADP + D-Fructose 6-phosphate (R00760, EC 2.7.1.4). Catalysed by fructokinase: LHU95_10610.
  Prephytoene diphosphate <=> all-trans-Phytoene + Diphosphate (R07270, EC 2.5.1.32). Catalysed by 15-cis-phytoene synthase: LHU95_07330, LHU95_13900.
  Enzyme N6-(dihydrolipoyl)lysine + NAD+ <=> Enzyme N6-(lipoyl)lysine + NADH + H+ (R07618, EC 1.8.1.4). Catalysed by dihydrolipoyl dehydrogenase: lpdA.

[Other genes on the map]
  ppdK (LHU95_04110): pyruvate, phosphate dikinase [K01006; EC 2.7.9.1]
  plsX (LHU95_04380): phosphate acyltransferase PlsX [K03621; EC 2.3.1.274]

The pathway described above: Biosynthesis of secondary metabolites - Sediminicoccus rosea
KEGG pathway srf01110

[Modules complete in this genome]
  Valine/isoleucine biosynthesis, pyruvate => valine / 2-oxobutanoate => isoleucine (M00019)
  Cysteine biosynthesis, serine => cysteine (M00021)
  Tryptophan biosynthesis, chorismate => tryptophan (M00023)
  Histidine biosynthesis, PRPP => histidine (M00026)
  Glyoxylate cycle (M00012)
  Threonine biosynthesis, aspartate => homoserine => threonine (M00018)
  Lycopene biosynthesis, geranylgeranyl-PP => lycopene (M00097)
  Leucine biosynthesis, 2-oxoisovalerate => 2-oxoisocaproate (M00432)
  dTDP-L-Rha biosynthesis, Glc-1P => dTDP-L-Rha (M00793)
  Spirilloxanthin biosynthesis, bacteria, lycopene => spirilloxanthin (M01039)
